One subsystem of iMM904SL (BioSystemsUM/MEWpy), a genome-scale metabolic model of Saccharomyces cerevisiae S288C: 11 reactions and 13 genes.
The model file names no subsystems; reactions are grouped by the subsystem or pathway that their identifiers have in BiGG, VMH, KEGG or MetaCyc, so a group may be only a fragment of its pathway.

1. 1 pyrroline 5 carboxylate dehydrogenase  mitochondrial, EC 1.5.1.12
   2 H2O + NAD+ + 1 Pyrroline 5 carboxylate -> L Glutamate + H + Nicotinamide adenine dinucleotide reduced  (mitochondrion)

2. Glutamyl tRNA synthetase  mitochondrial, EC 6.1.1.17
   L Glutamate + ATP + tRNA Glu -> L Glutamyl tRNA Glu + AMP + Diphosphate  (mitochondrion)
   Genes: MSE1

3. Glutathione oxidoreductase, EC 1.8.1.7
   Oxidized glutathione + H + Nicotinamide adenine dinucleotide phosphate reduced -> NADP+ + 2 Reduced glutathione  (mitochondrion)
   Genes: GLR1 and GRX5

4. UDP N acetylglucosamine diphosphorylase, EC 2.7.7.23
   UTP + N Acetyl D glucosamine 1 phosphate + H <-> Diphosphate + UDP N acetyl D galactosamine  (cytoplasm)
   Genes: QRI1

5. Chitin synthase, EC 2.4.1.16
   UDP N acetyl D galactosamine -> Chitin monomer + UDP + H  (cytoplasm)
   Genes: (CHS1 or CHS2) or CHS3

6. Chitin deacetylase, EC 3.5.1.41
   Chitin monomer + H2O -> Chitosan + Acetate + H  (cytoplasm)
   Genes: CDA1 or CDA2

7. Glutamate Decarboxylase, EC 4.1.1.15
   L Glutamate + H -> CO2 + 4 Aminobutanoate  (cytoplasm)
   Genes: GAD1

8. Glutamine synthetase, EC 6.3.1.2
   Ammonium + L Glutamate + ATP -> ADP + Phosphate + H + L Glutamine  (cytoplasm)
   Genes: GLN1

9. Glutaminase, EC 3.5.1.2
   H2O + L Glutamine -> Ammonium + L Glutamate  (cytoplasm)

10. Glutamate dehydrogenase  NAD, EC 1.4.1.2
   H2O + L Glutamate + NAD+ -> Nicotinamide adenine dinucleotide reduced + Ammonium + 2 Oxoglutarate + H  (cytoplasm)
   Genes: GDH2

11. Glutamate synthase  NADH2, EC 1.4.1.14
   Nicotinamide adenine dinucleotide reduced + 2 Oxoglutarate + H + L Glutamine -> 2 L Glutamate + NAD+  (cytoplasm)
   Genes: GLT1

Subsystem: Glutamate metabolism